Common Pathway For Synthesis of Aromatic Compounds (DAHP synthase to chorismate) in Staphylococcus aureus subsp. aureus MW2
Subsystem of Staphylococcus_aureus_subsp._aureus_MW2_SEED_model (yw595/SEED), a genome-scale metabolic model of Staphylococcus aureus subsp. aureus MW2. It holds 7 reactions and 7 genes.

1. Phosphoenolpyruvate:D-erythrose-4-phosphate (rxn01332), EC 4.1.2.15
   H2O + Phosphoenolpyruvate + D-Erythrose4-phosphate => Phosphate + H+ + DAHP  (cytosol)
   Genes: peg.1680

2. 2-Dehydro-3-deoxy-D-arabino-heptonate 7-phosphate phosphate-lyase (rxn02212), EC 4.2.3.4
   DAHP => Phosphate + H+ + 5-Dehydroquinate  (cytosol)
   Genes: peg.1355

3. 3-Dehydroquinate hydro-lyase (rxn02213), EC 4.2.1.10
   5-Dehydroquinate => H2O + 3-Dehydroshikimate  (cytosol)
   Genes: peg.782

4. Shikimate:NADP+ 5-oxidoreductase (rxn01740), EC 1.1.1.282
   NADP + Shikimate <=> NADPH + H+ + 3-Dehydroshikimate  (cytosol)
   Genes: peg.1547

5. ATP:shikimate 3-phosphotransferase (rxn01739), EC 2.7.1.71
   ATP + Shikimate <=> ADP + 3-phosphoshikimate  (cytosol)
   Genes: peg.1490

6. Phosphoenolpyruvate:3-phosphoshikimate (rxn02476), EC 2.5.1.19
   Phosphoenolpyruvate + 3-phosphoshikimate <=> Phosphate + H+ + 5-O--1-Carboxyvinyl-3-phosphoshikimate  (cytosol)
   Genes: peg.1354

7. 5-O-(1-Carboxyvinyl)-3-phosphoshikimate phosphate-lyase (rxn01255), EC 4.2.3.5
   5-O--1-Carboxyvinyl-3-phosphoshikimate => Phosphate + H+ + Chorismate  (cytosol)
   Genes: peg.1356

Genes: peg.1354, peg.1355, peg.1680, peg.1490, peg.1547, peg.782, peg.1356